Pathway: Biosynthesis of secondary metabolites - Acromyrmex echinatior (Panamanian leafcutter ant) (part 2 of 2)
KEGG pathway aec01110
Organism: Acromyrmex echinatior (Panamanian leafcutter ant) (Eukaryotes > Animals > Insects > Hymenoptera)
Projected from a reference pathway through KEGG orthologs, so not all of it need apply to this organism.

[Further reactions]
Phosphatidylcholine <=> (9Z,12Z,15Z)-Octadecatrienoic acid. Phosphatidylcholine + H2O <=> 1-Acyl-sn-glycero-3-phosphocholine + (9Z,12Z,15Z)-Octadecatrienoic acid (R07859, EC 3.1.1.4). Catalysed by secretory phospholipase A2: GXIVsPLA2 (105143368), 105145474, 105148622, 105151848, 105152084; phospholipase B1, membrane-associated: 105143063; calcium-independent phospholipase A2: iPLA2-VIA (105151653).
Phosphatidylethanolamine <=> 1,2-Diacyl-sn-glycerol. Phosphatidylethanolamine + H2O <=> 1,2-Diacyl-sn-glycerol + Ethanolamine phosphate (R02052, EC 3.1.4.62). Catalysed by sphingomyelin synthase / ceramide phosphoethanolamine synthase / phosphatidylethanolamine phospholipase C: 105151108; ceramide phosphoethanolamine synthase / phosphatidylethanolamine phospholipase C: SMSr (105147537).
Phosphatidylethanolamine <=> 1,2-Diacyl-sn-glycerol. CDP-ethanolamine + 1,2-Diacyl-sn-glycerol <=> CMP + Phosphatidylethanolamine (R02057, EC 2.7.8.1). Catalysed by ethanolaminephosphotransferase: 105145817; choline/ethanolamine phosphotransferase: bbc (105144198).
ADP <=> ATP. ATP + NDP <=> ADP + Nucleoside triphosphate (R00331, EC 2.7.4.6). Catalysed by nucleoside-diphosphate kinase: awd (105144722), 105147240, nmdyn-D7 (105153436); adenylate/nucleoside-diphosphate kinase: 105151561.
L-Ornithine <=> L-Glutamate 5-semialdehyde. L-Ornithine + 2-Oxoglutarate <=> L-Glutamate 5-semialdehyde + L-Glutamate (R00667, EC 2.6.1.13). Catalysed by ornithine--oxo-acid transaminase: 105148192.
L-Glutamate 5-semialdehyde <=> L-Glutamyl 5-phosphate. L-Glutamate 5-semialdehyde + Orthophosphate + NADP+ <=> L-Glutamyl 5-phosphate + NADPH + H+ (R03313, EC 1.2.1.41). Catalysed by delta-1-pyrroline-5-carboxylate synthetase: P5CS.
L-Ornithine <=> Putrescine. L-Ornithine <=> Putrescine + CO2 (R00670, EC 4.1.1.17). Catalysed by ornithine decarboxylase: 105150631, 105150641, 105150909.
S-Adenosylmethioninamine + Putrescine <=> Spermidine. S-Adenosylmethioninamine + Putrescine <=> 5'-Methylthioadenosine + Spermidine (R01920, EC 2.5.1.16). Catalysed by spermidine synthase: SpdS (105143138).
sn-Glycerol 3-phosphate <=> Glycerone phosphate. sn-Glycerol 3-phosphate + NAD+ <=> Glycerone phosphate + NADH + H+ (R00842, EC 1.1.1.8). Catalysed by glycerol-3-phosphate dehydrogenase (NAD+): Gpdh1 (105147062), 105147064.
sn-Glycerol 3-phosphate <=> Glycerone phosphate. sn-Glycerol 3-phosphate + FAD <=> Glycerone phosphate + FADH2 (R00848, EC 1.1.5.3). Catalysed by glycerol-3-phosphate dehydrogenase: Gpo1 (105142967).
sn-Glycerol 3-phosphate <=> 1-Acyl-sn-glycerol 3-phosphate. sn-Glycerol 3-phosphate + Acyl-CoA <=> 1-Acyl-sn-glycerol 3-phosphate + CoA (R00851, EC 2.3.1.15). Catalysed by glycerol-3-phosphate O-acyltransferase 1/2: mino (105154943); glycerol-3-phosphate O-acyltransferase 3/4: Gpat4 (105151299).
D-Ribulose 5-phosphate <=> D-Xylulose 5-phosphate (R01529, EC 5.1.3.1). Catalysed by ribulose-phosphate 3-epimerase: Rpe (105146482).
4-Hydroxy-3-polyprenylbenzoate <=> 3,4-Dihydroxy-5-polyprenylbenzoate. 4-Hydroxy-3-polyprenylbenzoate + 2 Reduced [2Fe-2S] ferredoxin + Oxygen + 2 H+ <=> 3,4-Dihydroxy-5-polyprenylbenzoate + 2 Oxidized [2Fe-2S] ferredoxin + H2O (R08770, EC 1.14.15.45). Catalysed by 4-hydroxy-3-polyprenylbenzoate 5-hydroxylase / 2-methoxy-6-polyprenylphenol 4-hydroxylase: Coq6 (105147733).
3,4-Dihydroxy-5-polyprenylbenzoate <=> 3-Methoxy-4-hydroxy-5-polyprenylbenzoate. 3,4-Dihydroxy-5-polyprenylbenzoate + S-Adenosyl-L-methionine <=> 3-Methoxy-4-hydroxy-5-polyprenylbenzoate + S-Adenosyl-L-homocysteine (R08771, EC 2.1.1.114). Catalysed by polyprenyldihydroxybenzoate methyltransferase / 3-demethylubiquinol 3-O-methyltransferase: Coq3 (105147357).
2-Polyprenyl-6-methoxyphenol <=> 2-Polyprenyl-6-methoxy-1,4-benzoquinone. 2-Polyprenyl-6-methoxyphenol + Oxygen <=> 2-Polyprenyl-6-methoxy-1,4-benzoquinone + H2O (R08773, EC 1.14.13.-). Catalysed by 4-hydroxy-3-polyprenylbenzoate 5-hydroxylase / 2-methoxy-6-polyprenylphenol 4-hydroxylase: Coq6.
2-Polyprenyl-6-methoxy-1,4-benzoquinone <=> 2-Polyprenyl-3-methyl-6-methoxy-1,4-benzoquinone. 2-Polyprenyl-6-methoxy-1,4-benzoquinone + S-Adenosyl-L-methionine <=> 2-Polyprenyl-3-methyl-6-methoxy-1,4-benzoquinone + S-Adenosyl-L-homocysteine (R08774). Catalysed by 2-methoxy-6-polyprenyl-1,4-benzoquinol methylase: Coq5.
2-Polyprenyl-3-methyl-6-methoxy-1,4-benzoquinone <=> 2-Polyprenyl-3-methyl-5-hydroxy-6-methoxy-1,4-benzoquinone. 2-Polyprenyl-3-methyl-6-methoxy-1,4-benzoquinone + Reduced acceptor + Oxygen <=> 2-Polyprenyl-3-methyl-5-hydroxy-6-methoxy-1,4-benzoquinone + Acceptor + H2O (R08775, EC 1.14.13.-). Catalysed by 3-demethoxyubiquinol 3-hydroxylase: Coq7.
2-Polyprenyl-3-methyl-5-hydroxy-6-methoxy-1,4-benzoquinone <=> Ubiquinone. 2-Polyprenyl-3-methyl-5-hydroxy-6-methoxy-1,4-benzoquinone + S-Adenosyl-L-methionine <=> Ubiquinone + S-Adenosyl-L-homocysteine (R08781, EC 2.1.1.64). Catalysed by polyprenyldihydroxybenzoate methyltransferase / 3-demethylubiquinol 3-O-methyltransferase: Coq3.
2-Polyprenyl-3-methyl-6-methoxy-1,4-benzoquinone <=> 2-Polyprenyl-3-methyl-5-hydroxy-6-methoxy-1,4-benzoquinone. 2-Polyprenyl-3-methyl-6-methoxy-1,4-benzoquinone + NADH + Oxygen <=> 2-Polyprenyl-3-methyl-5-hydroxy-6-methoxy-1,4-benzoquinone + NAD+ + H2O (R13408, EC 1.14.13.253). Catalysed by 3-demethoxyubiquinone 3-hydroxylase (NADH): Coq7.
D-Fructose 6-phosphate <=> D-Fructose 1,6-bisphosphate. ATP + D-Fructose 6-phosphate <=> ADP + D-Fructose 1,6-bisphosphate (R00756, EC 2.7.1.11). Catalysed by 6-phosphofructokinase 1: Pfk (105149562).
D-Fructose 1,6-bisphosphate <=> Glycerone phosphate + D-Glyceraldehyde 3-phosphate (R01068, EC 4.1.2.13). Catalysed by fructose-bisphosphate aldolase, class I: Ald1 (105149799).
D-Glyceraldehyde 3-phosphate <=> Glycerone phosphate (R01015, EC 5.3.1.1). Catalysed by triosephosphate isomerase (TIM): Tpi (105146889).
D-Glyceraldehyde 3-phosphate <=> 3-Phospho-D-glyceroyl phosphate. D-Glyceraldehyde 3-phosphate + Orthophosphate + NAD+ <=> 3-Phospho-D-glyceroyl phosphate + NADH + H+ (R01061, EC 1.2.1.12). Catalysed by glyceraldehyde 3-phosphate dehydrogenase (phosphorylating): 105145092, 105145129.
D-Glyceraldehyde 3-phosphate + D-Fructose 6-phosphate <=> D-Erythrose 4-phosphate + D-Xylulose 5-phosphate. D-Fructose 6-phosphate + D-Glyceraldehyde 3-phosphate <=> D-Erythrose 4-phosphate + D-Xylulose 5-phosphate (R01067, EC 2.2.1.1). Catalysed by transketolase: 105145382.
D-Glyceraldehyde 3-phosphate + Sedoheptulose 7-phosphate <=> D-Xylulose 5-phosphate + D-Ribose 5-phosphate. Sedoheptulose 7-phosphate + D-Glyceraldehyde 3-phosphate <=> D-Ribose 5-phosphate + D-Xylulose 5-phosphate (R01641, EC 2.2.1.1). Catalysed by transketolase: 105145382.
D-Ribose 5-phosphate <=> 5-Phospho-alpha-D-ribose 1-diphosphate. ATP + D-Ribose 5-phosphate <=> AMP + 5-Phospho-alpha-D-ribose 1-diphosphate (R01049, EC 2.7.6.1). Catalysed by ribose-phosphate pyrophosphokinase: Prps (105145729).
D-Ribose 5-phosphate <=> D-Ribulose 5-phosphate (R01056, EC 5.3.1.6). Catalysed by ribose 5-phosphate isomerase A: Rpi (105151296).
D-Glyceraldehyde 3-phosphate + Sedoheptulose 7-phosphate <=> D-Erythrose 4-phosphate + D-Fructose 6-phosphate. Sedoheptulose 7-phosphate + D-Glyceraldehyde 3-phosphate <=> D-Erythrose 4-phosphate + D-Fructose 6-phosphate (R08575, EC 2.2.1.2). Catalysed by transaldolase: Taldo (105147307).
D-Fructose 6-phosphate <=> D-Fructose 1,6-bisphosphate. D-Fructose 1,6-bisphosphate + H2O <=> D-Fructose 6-phosphate + Orthophosphate (R00762, EC 3.1.3.11). Catalysed by fructose-1,6-bisphosphatase I: fbp (105154581).
L-2-Aminoadipate <=> 2-Oxoadipate. L-2-Aminoadipate + 2-Oxoglutarate <=> 2-Oxoadipate + L-Glutamate (R01939, EC 2.6.1.39). Catalysed by kynurenine/2-aminoadipate aminotransferase: 105146733, 105153713.
2-Oxoadipate <=> Glutaryl-CoA. 2-Oxoadipate + CoA + NAD+ <=> Glutaryl-CoA + CO2 + NADH + H+ (R01933, EC 1.2.1.-). Catalysed by dihydrolipoyl dehydrogenase: 105146605; 2-oxoglutarate dehydrogenase E2 component (dihydrolipoamide succinyltransferase): 105144144; 2-oxoadipate dehydrogenase E1 component: 105153258.
Glutaryl-CoA <=> Crotonoyl-CoA. Glutaryl-CoA + Electron-transferring flavoprotein <=> Crotonoyl-CoA + Reduced electron-transferring flavoprotein + CO2 (R02488, EC 1.3.8.6). Catalysed by glutaryl-CoA dehydrogenase: 105151844.
L-2-Aminoadipate 6-semialdehyde <=> N6-(L-1,3-Dicarboxypropyl)-L-lysine. N6-(L-1,3-Dicarboxypropyl)-L-lysine + NAD+ + H2O <=> L-Glutamate + L-2-Aminoadipate 6-semialdehyde + NADH + H+ (R02313, EC 1.5.1.9). Catalysed by alpha-aminoadipic semialdehyde synthase: LKRSDH (105151834).
N6-(L-1,3-Dicarboxypropyl)-L-lysine <=> L-Lysine. N6-(L-1,3-Dicarboxypropyl)-L-lysine + NADP+ + H2O <=> L-Lysine + 2-Oxoglutarate + NADPH + H+ (R00716, EC 1.5.1.8). Catalysed by alpha-aminoadipic semialdehyde synthase: LKRSDH.
L-2-Aminoadipate <=> L-2-Aminoadipate 6-semialdehyde. L-2-Aminoadipate 6-semialdehyde + NAD+ + H2O <=> L-2-Aminoadipate + NADH + H+ (R03102, EC 1.2.1.31). Catalysed by aldehyde dehydrogenase family 7 member A1: Aldh7A1.
L-2-Aminoadipate <=> L-2-Aminoadipate 6-semialdehyde. L-2-Aminoadipate 6-semialdehyde + NADP+ + H2O <=> L-2-Aminoadipate + NADPH + H+ (R03103, EC 1.2.1.31). Catalysed by aldehyde dehydrogenase family 7 member A1: Aldh7A1.
Cephalosporin C <=> (7R)-7-(5-Carboxy-5-oxopentanoyl)aminocephalosporinate. Cephalosporin C + H2O + Oxygen <=> (7R)-7-(5-Carboxy-5-oxopentanoyl)aminocephalosporinate + Ammonia + Hydrogen peroxide (R07400, EC 1.4.3.3). Catalysed by D-amino-acid oxidase: 105145415.
S-Adenosyl-L-methionine <=> S-Adenosylmethioninamine. S-Adenosyl-L-methionine + H+ <=> S-Adenosylmethioninamine + CO2 (R00178, EC 4.1.1.50). Catalysed by S-adenosylmethionine decarboxylase: SamDC (105144606).
L-Arginine <=> Urea + L-Ornithine. L-Arginine + H2O <=> L-Ornithine + Urea (R00551, EC 3.5.3.1). Catalysed by arginase: arg (105154380).
L-Arginine <=> L-Citrulline. 2 L-Arginine + 4 Oxygen + 3 NADPH + 3 H+ <=> 2 Nitric oxide + 2 L-Citrulline + 3 NADP+ + 4 H2O (R00557, EC 1.14.13.39). Catalysed by nitric-oxide synthase, brain: Nos (105149468).
Isocitrate <=> 2-Oxoglutarate. Isocitrate + NAD+ <=> 2-Oxoglutarate + CO2 + NADH + H+ (R00709, EC 1.1.1.41). Catalysed by isocitrate dehydrogenase (NAD+): Idh3g (105146122), Idh3b (105147483), Idh3a (105150366).
Isocitrate <=> Oxalosuccinate. Isocitrate + NADP+ <=> Oxalosuccinate + NADPH + H+ (R01899, EC 1.1.1.42). Catalysed by isocitrate dehydrogenase: 105154247.
Oxalosuccinate <=> 2-Oxoglutarate. Oxalosuccinate <=> 2-Oxoglutarate + CO2 (R00268, EC 1.1.1.42). Catalysed by isocitrate dehydrogenase: 105154247.
(S)-Malate <=> Fumarate. (S)-Malate <=> Fumarate + H2O (R01082, EC 4.2.1.2). Catalysed by fumarate hydratase, class II: 105153257.
D-Glucose 1-phosphate <=> alpha-D-Glucose 6-phosphate (R00959, EC 5.4.2.2). Catalysed by phosphoglucomutase: Pgm1 (105146567); phosphoglucomutase / phosphopentomutase: Pgm2a (105152606).
alpha-D-Glucose 6-phosphate <=> beta-D-Glucose 6-phosphate (R02739, EC 5.1.3.15, 5.3.1.9). Catalysed by glucose-6-phosphate 1-epimerase: 105147574; glucose-6-phosphate isomerase: Pgi (105144109).
beta-D-Glucose 6-phosphate <=> D-Glucono-1,5-lactone 6-phosphate. beta-D-Glucose 6-phosphate + NADP+ <=> D-Glucono-1,5-lactone 6-phosphate + NADPH + H+ (R02736, EC 1.1.1.363, 1.1.1.49). Catalysed by glucose-6-phosphate 1-dehydrogenase: Zw (105143160).
D-Glucono-1,5-lactone 6-phosphate <=> 6-Phospho-D-gluconate. D-Glucono-1,5-lactone 6-phosphate + H2O <=> 6-Phospho-D-gluconate (R02035, EC 3.1.1.31). Catalysed by 6-phosphogluconolactonase: Pgls (105147082).
6-Phospho-D-gluconate <=> D-Ribulose 5-phosphate. 6-Phospho-D-gluconate + NADP+ <=> D-Ribulose 5-phosphate + CO2 + NADPH + H+ (R01528, EC 1.1.1.44). Catalysed by 6-phosphogluconate dehydrogenase: Pgd (105154495).
6-Phospho-D-gluconate <=> D-Ribulose 5-phosphate. 6-Phospho-D-gluconate + NAD+ <=> D-Ribulose 5-phosphate + CO2 + NADH + H+ (R10221, EC 1.1.1.343). Catalysed by 6-phosphogluconate dehydrogenase: Pgd.
beta-D-Glucose 6-phosphate <=> D-Glucono-1,5-lactone 6-phosphate. beta-D-Glucose 6-phosphate + NAD+ <=> D-Glucono-1,5-lactone 6-phosphate + NADH + H+ (R10907, EC 1.1.1.363). Catalysed by glucose-6-phosphate 1-dehydrogenase: Zw.
alpha-D-Glucose 6-phosphate <=> beta-D-Fructose 6-phosphate (R02740, EC 5.3.1.9). Catalysed by glucose-6-phosphate isomerase: Pgi.
alpha-D-Glucose 6-phosphate <=> D-Fructose 6-phosphate (R13199, EC 5.3.1.9). Catalysed by glucose-6-phosphate isomerase: Pgi.
D-Glucose 1-phosphate <=> D-Glucose 6-phosphate (R08639, EC 5.4.2.2). Catalysed by phosphoglucomutase: Pgm1.
D-Glucose 6-phosphate <=> D-Glucose. ATP + D-Glucose <=> ADP + D-Glucose 6-phosphate (R00299, EC 2.7.1.1). Catalysed by hexokinase: Hex-A (105146498), 105150471.
D-Glucose <=> D-Glucono-1,5-lactone. D-Glucose + Quinone <=> D-Glucono-1,5-lactone + Hydroquinone (R00305, EC 1.1.5.9). Catalysed by glucose 1-dehydrogenase (FAD, quinone): 105147688, 105147689, 105147781, 105148247.
D-Glucose 6-phosphate <=> D-Fructose 6-phosphate (R00771, EC 5.3.1.9). Catalysed by glucose-6-phosphate isomerase: Pgi.
D-Glucose 6-phosphate <=> 1D-myo-Inositol 3-phosphate (R07324, EC 5.5.1.4). Catalysed by myo-inositol-1-phosphate synthase: Inos (105148893).
1D-myo-Inositol 3-phosphate <=> myo-Inositol. 1D-myo-Inositol 3-phosphate + H2O <=> myo-Inositol + Orthophosphate (R01187, EC 3.1.3.25). Catalysed by myo-inositol-1(or 4)-monophosphatase: 105146235, 105146236, 105153791.
myo-Inositol <=> 2,4,6/3,5-Pentahydroxycyclohexanone. myo-Inositol + NAD+ <=> 2,4,6/3,5-Pentahydroxycyclohexanone + NADH + H+ (R01183, EC 1.1.1.18). Catalysed by myo-inositol 2-dehydrogenase / D-chiro-inositol 1-dehydrogenase: 105149965, 105149966.
Starch <=> D-Glucose 1-phosphate. Starch + Orthophosphate <=> Amylose + D-Glucose 1-phosphate (R02111, EC 2.4.1.1). Catalysed by glycogen phosphorylase: Glyp (105147369); glycogen debranching enzyme: 105146017.
Starch <=> Maltose + Dextrin. Starch <=> Dextrin + Maltose (R02112, EC 3.2.1.1). Catalysed by alpha-amylase: 105151264, 105151265.
Maltodextrin <=> Maltose. Maltodextrin + H2O <=> Maltose (R11262, EC 3.2.1.1). Catalysed by alpha-amylase: 105151264, 105151265.
alpha,alpha-Trehalose <=> D-Glucose. alpha,alpha-Trehalose + H2O <=> 2 D-Glucose (R00010, EC 3.2.1.28). Catalysed by alpha,alpha-trehalase: 105152098, 105154010.
Succinate <=> Succinyl-CoA. GTP + Succinate + CoA <=> GDP + Orthophosphate + Succinyl-CoA (R00432, EC 6.2.1.4). Catalysed by succinyl-CoA synthetase alpha subunit: Scsalpha1 (105146393); succinyl-CoA synthetase beta subunit: 105147513, ScsbetaA (105148977), 105148979.
Succinate <=> Succinyl-CoA. ITP + Succinate + CoA <=> IDP + Orthophosphate + Succinyl-CoA (R00727, EC 6.2.1.4). Catalysed by succinyl-CoA synthetase alpha subunit: Scsalpha1; succinyl-CoA synthetase beta subunit: 105147513, ScsbetaA, 105148979.
Succinate <=> Fumarate. Quinone + Succinate <=> Hydroquinone + Fumarate (R02164, EC 1.3.5.1). Catalysed by succinate dehydrogenase (ubiquinone) flavoprotein subunit: SdhA (105151224), 105151236; succinate dehydrogenase (ubiquinone) iron-sulfur subunit: SdhB (105149467), 105151041; succinate dehydrogenase (ubiquinone) cytochrome b560 subunit: 105150305; succinate dehydrogenase (ubiquinone) membrane anchor subunit: SdhD (105150009).
L-Threonine <=> Glycine. L-Threonine <=> Glycine + Acetaldehyde (R00751, EC 4.1.2.48). Catalysed by threonine aldolase: 105151599.
L-Threonine <=> 2-Oxobutanoate. L-Threonine <=> 2-Oxobutanoate + Ammonia (R00996, EC 4.3.1.19). Catalysed by threonine dehydratase: 105151646, 105151647, 105151649.
Fe-coproporphyrin III <=> Coproporphyrin III. Fe-coproporphyrin III + 2 H+ <=> Coproporphyrin III + Fe2+ (R11329, EC 4.99.1.9). Catalysed by protoporphyrin/coproporphyrin ferrochelatase: FeCH.
Aminofructose 6-phosphate <=> Iminoerythrose 4-phosphate. Aminofructose 6-phosphate + D-Ribose 5-phosphate <=> Iminoerythrose 4-phosphate + Sedoheptulose 7-phosphate (R06590, EC 2.2.1.1). Catalysed by transketolase: 105145382.
AMP <=> ADP. ATP + AMP <=> 2 ADP (R00127, EC 2.7.4.3). Catalysed by adenylate kinase: 105149096, Ak2 (105149515), Ak1 (105150237); adenylate kinase: Ak6 (105147472), 105147609; adenylate/nucleoside-diphosphate kinase: 105151561.
AMP <=> IMP. AMP + H2O <=> IMP + Ammonia (R00181, EC 3.5.4.6). Catalysed by AMP deaminase: AMPdeam (105150484).
IMP <=> 1-(5'-Phosphoribosyl)-5-formamido-4-imidazolecarboxamide. IMP + H2O <=> 1-(5'-Phosphoribosyl)-5-formamido-4-imidazolecarboxamide (R01127, EC 3.5.4.10). Catalysed by phosphoribosylaminoimidazolecarboxamide formyltransferase / IMP cyclohydrolase: 105144531.
IMP <=> Xanthosine 5'-phosphate. IMP + NAD+ + H2O <=> Xanthosine 5'-phosphate + NADH + H+ (R01130, EC 1.1.1.205). Catalysed by IMP dehydrogenase: ras (105144093).
Xanthosine 5'-phosphate <=> Xanthosine. Xanthosine 5'-phosphate + H2O <=> Xanthosine + Orthophosphate (R02719, EC 3.1.3.5). Catalysed by 5'-nucleotidase: Nt5b (105151673); 5'-nucleotidase: 105148681.
Xanthosine <=> Xanthine. Xanthosine + Orthophosphate <=> Xanthine + alpha-D-Ribose 1-phosphate (R02297, EC 2.4.2.1). Catalysed by purine-nucleoside phosphorylase: 105152966.
AMP <=> ADP. Nucleoside triphosphate + AMP <=> NDP + ADP (R00333, EC 2.7.4.10). Catalysed by nucleoside-triphosphate--adenylate kinase: Ak3 (105144591).
L-Asparagine <=> L-Aspartate. L-Asparagine + H2O <=> L-Aspartate + Ammonia (R00485, EC 3.5.1.1). Catalysed by L-asparaginase / beta-aspartyl-peptidase: 105148177.
Sulfate <=> Adenylyl sulfate. ATP + Sulfate <=> Diphosphate + Adenylyl sulfate (R00529, EC 2.7.7.4). Catalysed by 3'-phosphoadenosine 5'-phosphosulfate synthase: 105145846, Papss (105148845).
L-Asparagine <=> L-Aspartate. ATP + L-Aspartate + L-Glutamine + H2O <=> AMP + Diphosphate + L-Asparagine + L-Glutamate (R00578, EC 6.3.5.4). Catalysed by asparagine synthase (glutamine-hydrolysing): AsnS (105152281).
N-Acetylornithine <=> L-Ornithine. N-Acetylornithine + H2O <=> Acetate + L-Ornithine (R00669, EC 3.5.1.14). Catalysed by aminoacylase: 105154436.
(S)-Lactate <=> Pyruvate. (S)-Lactate + NAD+ <=> Pyruvate + NADH + H+ (R00703, EC 1.1.1.27). Catalysed by L-lactate dehydrogenase: 105152911, 105152919, 105152920.
Ethanol <=> Acetaldehyde. Ethanol + NADP+ <=> Acetaldehyde + NADPH + H+ (R00746, EC 1.1.1.2). Catalysed by alcohol dehydrogenase (NADP+): 105146770, 105146772.
Ethanol <=> Acetaldehyde. Ethanol + NAD+ <=> Acetaldehyde + NADH + H+ (R00754, EC 1.1.1.1). Catalysed by S-(hydroxymethyl)glutathione dehydrogenase / alcohol dehydrogenase: Fdh (105151776).
5-Phosphoribosylamine <=> 5-Phospho-alpha-D-ribose 1-diphosphate. 5-Phosphoribosylamine + Diphosphate + L-Glutamate <=> L-Glutamine + 5-Phospho-alpha-D-ribose 1-diphosphate + H2O (R01072, EC 2.4.2.14). Catalysed by amidophosphoribosyltransferase: 105144568.
L-Leucine <=> 4-Methyl-2-oxopentanoate. L-Leucine + 2-Oxoglutarate <=> 4-Methyl-2-oxopentanoate + L-Glutamate (R01090, EC 2.6.1.42). Catalysed by branched-chain amino acid aminotransferase: Bcat.
Butanoyl-CoA <=> Crotonoyl-CoA. Butanoyl-CoA + FAD <=> FADH2 + Crotonoyl-CoA (R01175, EC 1.3.3.6, 1.3.8.1, 1.3.8.7). Catalysed by acyl-CoA oxidase: 105143907, 105145346; butyryl-CoA dehydrogenase: Arc42 (105153957); acyl-CoA dehydrogenase: Mcad (105145806); short-chain 2-methylacyl-CoA dehydrogenase: 105143927.
alpha-D-Glucose <=> beta-D-Glucose (R01602, EC 5.1.3.3). Catalysed by aldose 1-epimerase: 105149923, 105152101, 105154543.
beta-D-Glucose <=> beta-D-Glucose 6-phosphate. ATP + beta-D-Glucose <=> ADP + beta-D-Glucose 6-phosphate (R01600, EC 2.7.1.1). Catalysed by hexokinase: Hex-A, 105150471.
beta-D-Glucose <=> beta-D-Glucose 6-phosphate. beta-D-Glucose + ADP <=> beta-D-Glucose 6-phosphate + AMP (R09086, EC 2.7.1.147). Catalysed by ADP-dependent glucokinase: 105145579.
alpha-D-Glucose <=> alpha-D-Glucose 6-phosphate. ATP + alpha-D-Glucose <=> ADP + alpha-D-Glucose 6-phosphate (R01786, EC 2.7.1.1). Catalysed by hexokinase: Hex-A, 105150471.
2-Hexaprenyl-3-methyl-5-hydroxy-6-methoxy-1,4-benzoquinone <=> Ubiquinone-6. 2-Hexaprenyl-3-methyl-5-hydroxy-6-methoxy-1,4-benzoquinone + S-Adenosyl-L-methionine <=> Ubiquinone-6 + S-Adenosyl-L-homocysteine (R02175, EC 2.1.1.64). Catalysed by polyprenyldihydroxybenzoate methyltransferase / 3-demethylubiquinol 3-O-methyltransferase: Coq3.
Bilirubin <=> Bilirubin beta-diglucuronide. 2 UDP-glucuronate + Bilirubin <=> 2 UDP + Bilirubin beta-diglucuronide (R02389, EC 2.4.1.17). Catalysed by glucuronosyltransferase: 105144479, 105145942, 105145964, 105147523, 105149038, 105149053, 105149876, 105150925, Ugt50B3 (105150958), 105151544.
Bilirubin beta-diglucuronide <=> D-Urobilinogen. Bilirubin beta-diglucuronide + 2 H2O + 3 Reduced acceptor <=> D-Urobilinogen + 2 D-Glucuronate + 3 Acceptor (R04979, EC 3.2.1.31). Catalysed by beta-glucuronidase: 105144302.
Bilirubin <=> Biliverdin. Bilirubin + NAD+ <=> Biliverdin + NADH + H+ (R02391, EC 1.3.1.24). Catalysed by biliverdin reductase / flavin reductase: 105144797.
Bilirubin <=> Biliverdin. Bilirubin + NADP+ <=> Biliverdin + NADPH + H+ (R02393, EC 1.3.1.24). Catalysed by biliverdin reductase / flavin reductase: 105144797.
Long-chain acyl-CoA <=> Long-chain alcohol. Long-chain acyl-CoA + 2 NADPH + 2 H+ <=> Long-chain alcohol + 2 NADP+ + CoA (R10104, EC 1.2.1.84). Catalysed by alcohol-forming fatty acyl-CoA reductase: 105145286, 105145287, 105147934, 105147979, 105147980, 105148084, 105148085, 105149021, 105149253, 105149705, 105149749, 105149751, 105149752, 105149754, 105149759, 105154223, 105154672.
(S)-3-Hydroxybutanoyl-CoA <=> Crotonoyl-CoA. (S)-3-Hydroxybutanoyl-CoA <=> Crotonoyl-CoA + H2O (R03026, EC 4.2.1.17). Catalysed by enoyl-CoA hydratase: Echs1 (105149968); enoyl-CoA hydratase / long-chain 3-hydroxyacyl-CoA dehydrogenase: Mtpalpha (105152057).
(S)-2-Methylbutanoyl-CoA <=> 2-Methylbut-2-enoyl-CoA. (S)-2-Methylbutanoyl-CoA + Acceptor <=> 2-Methylbut-2-enoyl-CoA + Reduced acceptor (R03172, EC 1.3.8.1, 1.3.8.5, 1.3.8.7). Catalysed by butyryl-CoA dehydrogenase: Arc42; acyl-CoA dehydrogenase: Mcad; short-chain 2-methylacyl-CoA dehydrogenase: 105143927.
Links (S)-2-Methylbutanoyl-CoA and CoA. (S)-2-Methylbutanoyl-CoA + Enzyme N6-(dihydrolipoyl)lysine <=> CoA + [Dihydrolipoyllysine-residue (2-methylpropanoyl)transferase] S-(2-methylbutanoyl)dihydrolipoyllysine (R03174, EC 2.3.1.168). Catalysed by 2-oxoisovalerate dehydrogenase E2 component (dihydrolipoyl transacylase): Dbct (105144596).
(2E,6E)-Farnesol <=> 2-trans,6-trans-Farnesal. (2E,6E)-Farnesol + NADP+ <=> 2-trans,6-trans-Farnesal + NADPH + H+ (R03264, EC 1.1.1.216). Catalysed by NADP+-dependent farnesol dehydrogenase: 105144197, 105144228.
5-Phosphoribosylamine <=> 5'-Phosphoribosylglycinamide. ATP + 5-Phosphoribosylamine + Glycine <=> ADP + Orthophosphate + 5'-Phosphoribosylglycinamide (R04144, EC 6.3.4.13). Catalysed by phosphoribosylamine--glycine ligase / phosphoribosylglycinamide formyltransferase / phosphoribosylformylglycinamidine cyclo-ligase: Gart (105151040).
5'-Phosphoribosylglycinamide <=> 5'-Phosphoribosyl-N-formylglycinamide. 10-Formyltetrahydrofolate + 5'-Phosphoribosylglycinamide <=> Tetrahydrofolate + 5'-Phosphoribosyl-N-formylglycinamide (R04325, EC 2.1.2.2). Catalysed by phosphoribosylamine--glycine ligase / phosphoribosylglycinamide formyltransferase / phosphoribosylformylglycinamidine cyclo-ligase: Gart.
5'-Phosphoribosyl-N-formylglycinamide <=> 2-(Formamido)-N1-(5'-phosphoribosyl)acetamidine. ATP + 5'-Phosphoribosyl-N-formylglycinamide + L-Glutamine + H2O <=> ADP + Orthophosphate + 2-(Formamido)-N1-(5'-phosphoribosyl)acetamidine + L-Glutamate (R04463, EC 6.3.5.3). Catalysed by phosphoribosylformylglycinamidine synthase: Pfas (105155062).
2-(Formamido)-N1-(5'-phosphoribosyl)acetamidine <=> Aminoimidazole ribotide. ATP + 2-(Formamido)-N1-(5'-phosphoribosyl)acetamidine <=> ADP + Orthophosphate + Aminoimidazole ribotide (R04208, EC 6.3.3.1). Catalysed by phosphoribosylamine--glycine ligase / phosphoribosylglycinamide formyltransferase / phosphoribosylformylglycinamidine cyclo-ligase: Gart.
1-(5-Phospho-D-ribosyl)-5-amino-4-imidazolecarboxylate <=> Aminoimidazole ribotide. 1-(5-Phospho-D-ribosyl)-5-amino-4-imidazolecarboxylate <=> Aminoimidazole ribotide + CO2 (R04209, EC 4.1.1.21). Catalysed by phosphoribosylaminoimidazole carboxylase / phosphoribosylaminoimidazole-succinocarboxamide synthase: Paics (105144565).
1-(5-Phospho-D-ribosyl)-5-amino-4-imidazolecarboxylate <=> 1-(5'-Phosphoribosyl)-5-amino-4-(N-succinocarboxamide)-imidazole. ATP + 1-(5-Phospho-D-ribosyl)-5-amino-4-imidazolecarboxylate + L-Aspartate <=> ADP + Orthophosphate + 1-(5'-Phosphoribosyl)-5-amino-4-(N-succinocarboxamide)-imidazole (R04591, EC 6.3.2.6). Catalysed by phosphoribosylaminoimidazole carboxylase / phosphoribosylaminoimidazole-succinocarboxamide synthase: Paics.
1-(5'-Phosphoribosyl)-5-amino-4-(N-succinocarboxamide)-imidazole <=> 1-(5'-Phosphoribosyl)-5-amino-4-imidazolecarboxamide. 1-(5'-Phosphoribosyl)-5-amino-4-(N-succinocarboxamide)-imidazole <=> Fumarate + 1-(5'-Phosphoribosyl)-5-amino-4-imidazolecarboxamide (R04559, EC 4.3.2.2). Catalysed by adenylosuccinate lyase: Adsl (105152088).
1-(5'-Phosphoribosyl)-5-amino-4-imidazolecarboxamide <=> 1-(5'-Phosphoribosyl)-5-formamido-4-imidazolecarboxamide. 10-Formyltetrahydrofolate + 1-(5'-Phosphoribosyl)-5-amino-4-imidazolecarboxamide <=> Tetrahydrofolate + 1-(5'-Phosphoribosyl)-5-formamido-4-imidazolecarboxamide (R04560, EC 2.1.2.3). Catalysed by phosphoribosylaminoimidazolecarboxamide formyltransferase / IMP cyclohydrolase: 105144531.
(2S,3S)-3-Hydroxy-2-methylbutanoyl-CoA <=> 2-Methylacetoacetyl-CoA. (2S,3S)-3-Hydroxy-2-methylbutanoyl-CoA + NAD+ <=> 2-Methylacetoacetyl-CoA + NADH + H+ (R04203, EC 1.1.1.178, 1.1.1.35). Catalysed by 3-hydroxyacyl-CoA dehydrogenase / 3-hydroxy-2-methylbutyryl-CoA dehydrogenase: 105144619, scu (105147099).
(2S,3S)-3-Hydroxy-2-methylbutanoyl-CoA <=> 2-Methylbut-2-enoyl-CoA. (2S,3S)-3-Hydroxy-2-methylbutanoyl-CoA <=> 2-Methylbut-2-enoyl-CoA + H2O (R04204, EC 4.2.1.17). Catalysed by enoyl-CoA hydratase: Echs1; enoyl-CoA hydratase / long-chain 3-hydroxyacyl-CoA dehydrogenase: Mtpalpha.
1,7-Dimethylxanthine <=> 1,7-Dimethyluric acid. 1,7-Dimethylxanthine + Oxygen + H2O <=> 1,7-Dimethyluric acid + Hydrogen peroxide (R07977, EC 1.17.3.2). Catalysed by xanthine dehydrogenase/oxidase: ry (105147363), 105150087, 105150088, 105150095.
alpha-D-Glucose <=> alpha-D-Glucose 6-phosphate. alpha-D-Glucose + ADP <=> alpha-D-Glucose 6-phosphate + AMP (R09085, EC 2.7.1.147). Catalysed by ADP-dependent glucokinase: 105145579.
Very-long-chain (3R)-3-hydroxyacyl-CoA <=> Very-long-chain 3-oxoacyl-CoA. Very-long-chain (3R)-3-hydroxyacyl-CoA + NADP+ <=> Very-long-chain 3-oxoacyl-CoA + NADPH + H+ (R10826, EC 1.1.1.330). Catalysed by 17beta-estradiol 17-dehydrogenase / very-long-chain 3-oxoacyl-CoA reductase: 105150708, 105152599, 105153059.
Very-long-chain (3R)-3-hydroxyacyl-CoA <=> Very-long-chain trans-2,3-dehydroacyl-CoA. Very-long-chain (3R)-3-hydroxyacyl-CoA <=> Very-long-chain trans-2,3-dehydroacyl-CoA + H2O (R10827, EC 4.2.1.134). Catalysed by very-long-chain (3R)-3-hydroxyacyl-CoA dehydratase: Hacd2 (105148293), Hacd1 (105153349).
Very-long-chain trans-2,3-dehydroacyl-CoA <=> Very-long-chain acyl-CoA. Very-long-chain acyl-CoA + NADP+ <=> Very-long-chain trans-2,3-dehydroacyl-CoA + NADPH + H+ (R10828, EC 1.3.1.93). Catalysed by very-long-chain enoyl-CoA reductase: 105153980.
UDP-glucose <=> D-Glucose 1-phosphate. UTP + D-Glucose 1-phosphate <=> Diphosphate + UDP-glucose (R00289, EC 2.7.7.9). Catalysed by UTP--glucose-1-phosphate uridylyltransferase: UGP (105153424).
UDP-glucose <=> Amylose. UDP-glucose + Amylose <=> UDP + Amylose (R00292, EC 2.4.1.11). Catalysed by glycogen synthase: GlyS (105155041); glycogenin: Gyg (105149519).
D-Fructose <=> D-Fructose 6-phosphate. ATP + D-Fructose <=> ADP + D-Fructose 6-phosphate (R00760, EC 2.7.1.1). Catalysed by hexokinase: Hex-A, 105150471.
Sucrose <=> D-Fructose. Sucrose + H2O <=> D-Fructose + D-Glucose (R00801, EC 3.2.1.20). Catalysed by alpha-glucosidase: 105152578, Hbg2 (105155033); lysosomal alpha-glucosidase: 105145111.
UDP-glucose <=> alpha,alpha'-Trehalose 6-phosphate. UDP-glucose + alpha-D-Glucose 6-phosphate <=> UDP + alpha,alpha'-Trehalose 6-phosphate (R02737, EC 2.4.1.15). Catalysed by trehalose 6-phosphate synthase/phosphatase: Tps1 (105147805).
alpha,alpha'-Trehalose 6-phosphate <=> alpha,alpha-Trehalose. alpha,alpha'-Trehalose 6-phosphate + H2O <=> alpha,alpha-Trehalose + Orthophosphate (R02778, EC 3.1.3.12). Catalysed by trehalose 6-phosphate synthase/phosphatase: Tps1.
(S)-3-Methyl-2-oxopentanoic acid + Enzyme N6-(lipoyl)lysine <=> [Dihydrolipoyllysine-residue (2-methylpropanoyl)transferase] S-(2-methylbutanoyl)dihydrolipoyllysine + CO2 (R04225, EC 1.2.4.4). Catalysed by 2-oxoisovalerate dehydrogenase E1 component subunit alpha: BckdhA (105145500); 2-oxoisovalerate dehydrogenase E1 component subunit beta: BckdhB (105143319).
Enzyme N6-(dihydrolipoyl)lysine + NAD+ <=> Enzyme N6-(lipoyl)lysine + NADH + H+ (R07618, EC 1.8.1.4). Catalysed by dihydrolipoyl dehydrogenase: 105146605.

[Other genes on the map]
105153042: putative inositol monophosphatase 3 [K15759; EC 3.1.3.7]

[Modules complete in this genome]
C10-C20 isoprenoid biosynthesis, non-plant eukaryotes (M00367)
C5 isoprenoid biosynthesis, mevalonate pathway (M00095)
Heme biosynthesis, animals and fungi, glycine => heme (M00868)
